One subsystem of Leuconostoc mesenteroides strain LK-151 (Tjmoutinho/Lactobacillus), a genome-scale metabolic model of Leuconostoc mesenteroides: 3 reactions and 5 genes.
The model file names no subsystems; reactions are grouped by the subsystem or pathway that their identifiers have in BiGG, VMH, KEGG or MetaCyc, so a group may be only a fragment of its pathway.

reaction | equation | compartment | EC | gene rule | PMID
D-arabino-hex-3-ulose-6-phosphate isomerase | D-arabino-6-Phospho-hex-3-ulose ⇌ D-fructose-6-phosphate | cytosol | 5.3.1.27 | 1245__SBML_DOT0SBML_DOT__peg_._2135 or 1245__SBML_DOT0SBML_DOT__peg_._349 | -
ATP:D-fructose-6-phosphate 1-phosphotransferase | ATP + D-fructose-6-phosphate ⇌ ADP + H+ + D-fructose-1,6-bisphosphate | cytosol | 2.7.1.11 | 1245__SBML_DOT0SBML_DOT__peg_._488 or 1245__SBML_DOT0SBML_DOT__peg_._808 | -
D-Fructose-1,6-bisphosphate 1-phosphohydrolase | H2O + D-fructose-1,6-bisphosphate → Phosphate + D-fructose-6-phosphate | cytosol | 3.1.3.11 | 1245__SBML_DOT0SBML_DOT__peg_._1865 | -

Subsystem: Methane metabolism